Glycerolipid metabolism - Wolbachia endosymbiont of Drosophila santomea
KEGG pathway wer00561
Organism: Wolbachia endosymbiont of Drosophila santomea (Prokaryotes > Bacteria > Alphaproteobacteria > Wolbachia)
Projected from a reference pathway through KEGG orthologs, so not all of it need apply to this organism.
Only part of this genome's gene assignments is listed here.
Class: Metabolism > Lipid metabolism

[Reactions]
- 1-Acyl-sn-glycerol 3-phosphate => Phosphatidate. Phosphatidate + CoA <=> 1-Acyl-sn-glycerol 3-phosphate + Acyl-CoA (R02241, EC 2.3.1.51). Catalysed by 1-acyl-sn-glycerol-3-phosphate acyltransferase: wSan_08300.
- Acyl phosphate + sn-Glycerol 3-phosphate => 1-Acyl-sn-glycerol 3-phosphate. Acyl phosphate + sn-Glycerol 3-phosphate <=> 1-Acyl-sn-glycerol 3-phosphate + Orthophosphate (R12241, EC 2.3.1.275). Catalysed by acyl phosphate:glycerol-3-phosphate acyltransferase: plsY (wSan_07400).
- 1,2-Diacyl-sn-glycerol => Phosphatidate. ATP + 1,2-Diacyl-sn-glycerol <=> ADP + Phosphatidate (R02240, EC 2.7.1.107). Catalysed by diacylglycerol kinase (ATP): dgkA (wSan_08410).
- Acyl-[acyl-carrier protein] => Acyl phosphate. Acyl-[acyl-carrier protein] + Orthophosphate <=> Acyl phosphate + Acyl-carrier protein (R12240, EC 2.3.1.274). Catalysed by phosphate acyltransferase: plsX (wSan_06900).
